1249651.3 (emmamglass/Bacterial_Pathogens_GENRE_Database): Fatty Acid Degradation
Organism: Ehrlichia chaffeensis str. Heartland
3 reactions and 3 genes.
The model file names no subsystems; reactions are grouped by the subsystem or pathway that their identifiers have in BiGG, VMH, KEGG or MetaCyc, so a group may be only a fragment of its pathway.
The model names genes by KEGG entries, such as dex:HWD60_13890. These are probably homologs, not this organism's own genes.

reaction | equation | compartment | EC | gene rule | PMID
rxn34630_c: Probable Enoyl-Coa Hydratase/Isomerase | Crotonyl-CoA + H2O <=> (S)-3-Hydroxybutyryl-CoA | cytosol | 4.2.1.-, 4.2.1.17, 4.2.1.55 | dex:HWD60_13890 | -
rxn27455_c: Long-Chain-3-Hydroxyacyl-Coa Dehydrogenase | (S)-3-Hydroxybutyryl-CoA + NAD <=> Acetoacetyl-CoA + NADH + H+ | cytosol | 1.1.1.211, 1.1.1.35 | ech:ECH_0585 | -
rxn05871_c: primary_alcohol:NAD+ oxidoreductase | 1-Alcohol + NAD <=> RCHO + NADH + H+ | cytosol | 1.1.1.1, 1.1.1.71 | myt:MYE_00095 | -

Genes: ech:ECH_0585, dex:HWD60_13890, myt:MYE_00095